iETEC_1333 (pascalaldo/bigg_models_data): Nitrogen metabolism
Organism: an organism or community that the file does not name
15 reactions and 19 genes.
The model file names no subsystems; reactions are grouped by the subsystem or pathway that their identifiers have in BiGG, VMH, KEGG or MetaCyc, so a group may be only a fragment of its pathway.

- Dopamine + H2O + O2 → 3,4-Dihydroxyphenylacetaldehyde + Hydrogen peroxide + Ammonium in the periplasm. 4-(2-Aminoethyl)-1,2-benzenediol:oxygen oxidoreductase(deaminating)(flavin-containing) (EC 1.4.3.21, 1.4.3.4, 1.4.9.2), encoded by ETEC_1461.
- Allantoin + H2O → Allantoate + H+ in the cytosol. allantoinase (EC 3.5.2.5), encoded by ETEC_0564.
- ATP + CO2 + Ammonium ⇌ ADP + Carbamoyl phosphate + 2 H+ in the cytosol. Carbamate kinase (EC 2.7.2.2), encoded by ETEC_0573 or ETEC_0380 or ETEC_3068.
- Cyanate + 3 H+ + Bicarbonate → 2 CO2 + Ammonium in the cytosol. Cyanate aminohydrolase (EC 4.2.1.104), encoded by ETEC_0396.
- H+ + NADH + 2 Nitric oxide → H2O + Nitrous oxide + NAD+ in the cytosol. NADH:flavorubredoxin oxidoreductase (EC 1.7.1.14), encoded by ETEC_2901 and ETEC_2902.
- Nitrate [periplasm] + Ubiquinol-8 [cytosol] → H2O [periplasm] + Nitrite [periplasm] + Ubiquinone-8 [cytosol]. Nitrate reductase (Ubiquinol-8), encoded by (ETEC_2337 and ETEC_2340) and ETEC_2336 and ETEC_2339 and ETEC_2338.
- 2 H+ [periplasm] + Nitrite [periplasm] + 3 Ubiquinol-8 [cytosol] → 2 H2O [periplasm] + Ammonium [periplasm] + 3 Ubiquinone-8 [cytosol]. nitrite Reductase (Ubiquinole-8, periplasm), encoded by ETEC_4380 and ETEC_4381 and ETEC_4382 and ETEC_4383.
- 2 H+ [periplasm] + 3 Menaquinol 8 [cytosol] + Nitrite [periplasm] → 2 H2O [periplasm] + 3 Menaquinone 8 [cytosol] + Ammonium [periplasm]. nitrite Reductase (Menaquinole-8, periplasm), encoded by ETEC_4380 and ETEC_4381 and ETEC_4382 and ETEC_4383.
- Menaquinol 8 [cytosol] + Nitrate [periplasm] → H2O [periplasm] + Menaquinone 8 [cytosol] + Nitrite [periplasm]. Nitrate reductase (Menaquinol-8) (periplasm) (EC 1.7.99.4), encoded by (ETEC_2337 and ETEC_2340) and ETEC_2336.
- NADH + 2 Nitric oxide + 2 O2 → H+ + NAD+ + 2 Nitrate in the cytosol. nitric oxide dioxygenase (EC 1.14.12.17), encoded by ETEC_2709.
- NADPH + 2 Nitric oxide + 2 O2 → H+ + NADP+ + 2 Nitrate in the cytosol. nitric oxide dioxygenase (EC 1.14.12.17), encoded by ETEC_2709.
- Oxalureate + Phosphate → Carbamoyl phosphate + Oxamate in the cytosol. oxamate transcarbamoylase (EC 2.1.3.5), no gene assigned.
- H2O + O2 + Phenethylamine → Hydrogen peroxide + Ammonium + Phenylacetaldehyde in the periplasm. Phenethylamine oxidase (EC 1.4.3.21, 1.4.3.22, 1.4.3.4), encoded by ETEC_1461.
- H2O + O2 + Tyramine → 4-Hydroxyphenylacetaldehyde + Hydrogen peroxide + Ammonium in the periplasm. Tyramine:oxygen oxidoreductase(deaminating)(flavin-containing) (periplasm) (EC 1.4.3.21, 1.4.3.22, 1.4.3.4), encoded by ETEC_1461.
- H2O + 2 H+ + (-)-Ureidoglycolate → CO2 + Glyoxylate + 2 Ammonium in the cytosol. Ureidoglycolate hydrolase (EC 3.5.1.116, 3.5.3.19), encoded by ETEC_0558.